One subsystem of 1380768.3 (emmamglass/PATHGENN), a genome-scale metabolic model of Campylobacter jejuni subsp. jejuni 00-2538: 4 reactions and 6 genes.
The model file names no subsystems; reactions are grouped by the subsystem or pathway that their identifiers have in BiGG, VMH, KEGG or MetaCyc, so a group may be only a fragment of its pathway.
Gene identifiers with a prefix, such as lagg:B0E33_10030, appear to be sequence matches in KEGG and can belong to other species.

1. Indole Acetamide Hydrolase, EC 3.5.1.4
   Indole-3-acetamide + H2O => Indoleacetate + NH3  (cytosol)
   Genes: lagg:B0E33_10030 or vei:Veis_0353

2. 3-Indoleacetonitrile aminohydrolase, EC 3.5.5.1
   3-Indoleacetonitrile + 2 H2O <=> NH3 + Indoleacetate  (cytosol)
   Genes: cji:CJSA_0999

3. Hydorogen-peroxide:hydrogen-peroxide oxidoreductase, EC 1.11.1.21, 1.11.1.6
   2 3-Hydroxyanthranilate + 4 O2 => 2 O2- + Cinnavalininate + 2 H2O2 + 2 H+  (cytosol)
   Genes: cje:Cj1385

4. 2-Aminomuconate Aminohydrolase, EC 3.5.99.5
   o-Aminomuconate + H2O => NH3 + 4-Oxalocrotonate  (cytosol)
   Genes: ruf:TH63_01400 or plk:CIK06_22400

Genes: lagg:B0E33_10030, vei:Veis_0353, cji:CJSA_0999, cje:Cj1385, ruf:TH63_01400, plk:CIK06_22400

Subsystem: Tryptophan metabolism